Generated by homology with MetaCyc database (JunGeng/Microbiota-D3): starch biosynthesis
Organism: Roseburia hominis
3 reactions and 5 genes.

1. ADP-glucose pyrophosphorylase;glucose 1-phosphate adenylyltransferase;glucose-1-phosphate adenylyltransferase (GLUC1PADENYLTRANS-RXN), EC 2.7.7.27
   ATP + alpha-D-glucopyranose 1-phosphate + H+ => ADP-alpha-D-glucose + diphosphate  (system)
   Genes: WP_014080745.1 or WP_081468004.1
   Rhea 12121; KEGG R00948

2. phosphoglucomutase;alpha-phosphoglucomutase (PHOSPHOGLUCMUT-RXN), EC 5.4.2.2
   alpha-D-glucopyranose 1-phosphate <=> D-glucose-6-phosphate  (system)
   Genes: WP_014078632.1 or WP_014080416.1
   Rhea 23539; KEGG R00959

3. phosphohexose isomerase;phosphoglucose isomerase;glucose-6-phosphate isomerase;Glucose-6-phosphate isomerase;glucose 6-phosphate isomerase (PGLUCISOM-RXN), EC 5.3.1.9
   D-glucose-6-phosphate <=> beta-D-fructofuranose 6-phosphate  (system)
   Genes: WP_014081056.1
   Rhea 11819; KEGG R00771

Genes: WP_014080745.1, WP_081468004.1, WP_014078632.1, WP_014080416.1, WP_014081056.1